One subsystem of SRR9275250.asm1 (Gibbons-Lab/2021_microbiome_course_data), a genome-scale metabolic model of an organism or community that the file does not name: 8 reactions and 1 gene.
The model file names no subsystems; reactions are grouped by the subsystem or pathway that their identifiers have in BiGG, VMH, KEGG or MetaCyc, so a group may be only a fragment of its pathway.

- Betaine aldehyde + H2O + NADP+ → Glycine betaine + 2 H+ + NADPH in the cytosol. Betaine-aldehyde dehydrogenase (EC 1.2.1.8), encoded by k141_28_18.
- Choline sulfate + H2O → Choline + H+ + Sulfate in the cytosol. CHOLINE-SULFATASE-RXN (EC 3.1.6.6), no gene assigned.
- Creatine cytosol + H2O → Sarcosine + Urea in the cytosol. Creatinase, no gene assigned.
- O2 + Sarcosine + 5,6,7,8-Tetrahydrofolate → Glycine + Hydrogen peroxide + 5,10-Methylenetetrahydrofolate in the cytosol. Sarcosine oxidase  tetrahydrofolate dependent, no gene assigned.
- L-Carnitine + NAD+ → 3 dehydrocarnitine + H+ + NADH in the cytosol. Carnitine 3 dehydrogenase, no gene assigned.
- 3 dehydrocarnitine + Succinyl-CoA → 3 dehydrocarnitine coenzyme A + Succinate in the cytosol. 3 oxoacid CoA transferase  Succinyl CoA dehydrocarnitine, no gene assigned.
- CoA + 3 dehydrocarnitine coenzyme A ⇌ Acetyl-CoA + Glycine betaine coenzyme A in the cytosol. Glycine betaine CoA C acetyltransferase, no gene assigned.
- Glycine betaine coenzyme A + H2O → CoA + Glycine betaine + H+ in the cytosol. Glycine betaine CoA thioesterase, no gene assigned.

Subsystem: Alternate Carbon and Nitrogen source, Amines and Polyamines Metabolism